One subsystem of Lactobacillus salivarius strain CCuG38008 (Tjmoutinho/Lactobacillus), a genome-scale metabolic model of Ligilactobacillus salivarius: 43 reactions and 34 genes.
The model file names no subsystems; reactions are grouped by the subsystem or pathway that their identifiers have in BiGG, VMH, KEGG or MetaCyc, so a group may be only a fragment of its pathway.

reaction | equation | compartment | EC | gene rule | PMID
ATP phosphohydrolase (protein-secreting) | H2O + ATP -> ADP + Phosphate + H+ | cytosol | 3.6.1.15, 3.6.1.3, 3.6.1.5 | 1624__SBML_DOTASBML_DOT__peg_._1138 or 1624__SBML_DOTASBML_DOT__peg_._47 | -
guanosine-3',5'-bis(diphosphate) 3'-diphosphohydrolase | H2O + Guanosine 3',5'-bis(diphosphate) -> PPi + GDP | cytosol | 3.1.7.2 | 1624__SBML_DOTASBML_DOT__peg_._571 | -
ATP:AMP phosphotransferase | ATP + AMP + H+ <-> 2 ADP | cytosol | 2.7.4.3 | 1624__SBML_DOTASBML_DOT__peg_._1153 | -
2'-Deoxyguanosine 5'-triphosphate:oxydized-thioredoxin 2'-oxidoreductase | GTP + trdrd -> H2O + dGTP + trdox | cytosol | 1.17.4.2 | 1624__SBML_DOTASBML_DOT__peg_._1064 | -
ATP:dGDP phosphotransferase | ATP + dGDP <-> ADP + dGTP | cytosol | 2.7.4.6 | 1624__SBML_DOTASBML_DOT__peg_._1762 | -
ATP:deoxyguanosine 5'-phosphotransferase | ATP + Deoxyguanosine <-> ADP + H+ + dGMP | cytosol | 2.7.1.113 | ((1624__SBML_DOTASBML_DOT__peg_._1396 or 1624__SBML_DOTASBML_DOT__peg_._267) and (1624__SBML_DOTASBML_DOT__peg_._1396 or 1624__SBML_DOTASBML_DOT__peg_._267)) or (1624__SBML_DOTASBML_DOT__peg_._1396 or 1624__SBML_DOTASBML_DOT__peg_._267) | -
ATP:(d)GMP phosphotransferase | ATP + H+ + dGMP <-> ADP + dGDP | cytosol | 2.7.4.12, 2.7.4.8 | 1624__SBML_DOTASBML_DOT__peg_._358 or 1624__SBML_DOTASBML_DOT__peg_._358 | -
Adenosine ribohydrolase | H2O + Adenosine <-> D-Ribose + Adenine | cytosol | 3.2.2.1, 3.2.2.7, 3.2.2.8 | 1624__SBML_DOTASBML_DOT__peg_._567 | -
Xanthosine ribohydrolase | H2O + Xanthosine <-> D-Ribose + XAN | cytosol | 3.2.2.1, 3.2.2.8 | 1624__SBML_DOTASBML_DOT__peg_._567 | -
Inosine ribohydrolase | H2O + Inosine <-> D-Ribose + HYXN | cytosol | 3.2.2.1, 3.2.2.2, 3.2.2.8 | 1624__SBML_DOTASBML_DOT__peg_._567 | -
Guanosine ribohydrolase | H2O + Guanosine <-> D-Ribose + Guanine | cytosol | 3.2.2.1, 3.2.2.8 | 1624__SBML_DOTASBML_DOT__peg_._567 | -
GMP:diphosphate 5-phospho-alpha-D-ribosyltransferase | PRPP + Guanine -> PPi + H+ + GMP | cytosol | 2.4.2.22, 2.4.2.7, 2.4.2.8 | 1624__SBML_DOTASBML_DOT__peg_._1115 | -
inosine-5'-phosphate:NADP+ oxidoreductase (aminating) | NADPH + 2 H+ + GMP -> NADP + NH3 + IMP | cytosol | 1.6.6.8, 1.7.1.7 | 1624__SBML_DOTASBML_DOT__peg_._888 | -
IMP:L-aspartate ligase (GDP-forming) | GTP + L-Aspartate + IMP -> Phosphate + GDP + 2 H+ + Adenylosuccinate | cytosol | 6.3.4.4 | 1624__SBML_DOTASBML_DOT__peg_._1465 | -
N6-(1,2-dicarboxyethyl)AMP AMP-lyase (fumarate-forming) | Adenylosuccinate <-> AMP + Fumarate | cytosol | 4.3.2.2 | 1624__SBML_DOTASBML_DOT__peg_._270 or 1624__SBML_DOTASBML_DOT__peg_._270 | -
1-(5'-Phosphoribosyl)-5-amino-4-(N-succinocarboxamide)-imidazole AMP-lyase | SAICAR <-> H+ + Fumarate + AICAR | cytosol | 4.3.2.2 | 1624__SBML_DOTASBML_DOT__peg_._270 or 1624__SBML_DOTASBML_DOT__peg_._270 | -
10-Formyltetrahydrofolate:5'-phosphoribosyl-5-amino-4-imidazolecarboxamide formyltransferase | 10-Formyltetrahydrofolate + AICAR <-> Tetrahydrofolate + FAICAR | cytosol | 2.1.2.3 | 1624__SBML_DOTASBML_DOT__peg_._419 and 1624__SBML_DOTASBML_DOT__peg_._419 | -
10-Formyltetrahydrofolate:5'-phosphoribosylglycinamide formyltransferase | 10-Formyltetrahydrofolate + GAR <-> H+ + Tetrahydrofolate + N-Formyl-GAR | cytosol | 2.1.2.2 | 1624__SBML_DOTASBML_DOT__peg_._418 or 1624__SBML_DOTASBML_DOT__peg_._418 | -
5'-Phosphoribosylformylglycinamide:L-glutamine amido-ligase (ADP-forming) | H2O + ATP + L-Glutamine + N-Formyl-GAR -> ADP + Phosphate + L-Glutamate + H+ + 5'-Phosphoribosylformylglycinamidine | cytosol | 6.3.5.3 | 1624__SBML_DOTASBML_DOT__peg_._413 and 1624__SBML_DOTASBML_DOT__peg_._414 and 1624__SBML_DOTASBML_DOT__peg_._415 | -
2-(Formamido)-N1-(5-phosphoribosyl)acetamidine cyclo-ligase (ADP-forming) | ATP + 5'-Phosphoribosylformylglycinamidine <-> ADP + Phosphate + H+ + AIR | cytosol | 6.3.3.1 | 1624__SBML_DOTASBML_DOT__peg_._417 or 1624__SBML_DOTASBML_DOT__peg_._417 | -
IMP 1,2-hydrolase (decyclizing) | H2O + IMP <-> FAICAR | cytosol | 2.1.2.3, 3.5.4.10 | 1624__SBML_DOTASBML_DOT__peg_._419 and 1624__SBML_DOTASBML_DOT__peg_._419 | -
IMP:NAD+ oxidoreductase | H2O + NAD + IMP <-> NADH + H+ + XMP | cytosol | 1.1.1.205 | 1624__SBML_DOTASBML_DOT__peg_._1191 | -
ATP:GMP phosphotransferase | ATP + H+ + GMP <-> ADP + GDP | cytosol | 2.7.4.8 | 1624__SBML_DOTASBML_DOT__peg_._358 or 1624__SBML_DOTASBML_DOT__peg_._358 | -
IMP:diphosphate phospho-D-ribosyltransferase | PRPP + HYXN -> PPi + H+ + IMP | cytosol | 2.4.2.8 | 1624__SBML_DOTASBML_DOT__peg_._1115 | -
XMP:pyrophosphate phosphoribosyltransferase | PRPP + XAN -> PPi + H+ + XMP | cytosol | 2.4.2.22, 2.4.2.8 | 1624__SBML_DOTASBML_DOT__peg_._1115 or 1624__SBML_DOTASBML_DOT__peg_._1040 | -
Adenine aminohydrolase | H2O + H+ + Adenine -> NH3 + HYXN | cytosol | 3.5.4.2 | 1624__SBML_DOTASBML_DOT__peg_._681 | -
AMP:diphosphate phospho-D-ribosyltransferase | PRPP + Adenine -> PPi + AMP + H+ | cytosol | 2.4.2.7, 2.4.2.8 | 1624__SBML_DOTASBML_DOT__peg_._836 | -
5-phosphoribosylamine:diphosphate phospho-alpha-D-ribosyltransferase (glutamate-amidating) | H2O + L-Glutamine + PRPP -> PPi + L-Glutamate + H+ + 5-Phosphoribosylamine | cytosol | 2.4.2.14 | 1624__SBML_DOTASBML_DOT__peg_._416 | -
5-Phospho-D-ribosylamine:glycine ligase (ADP-forming) | ATP + Glycine + 5-Phosphoribosylamine -> ADP + Phosphate + H+ + GAR | cytosol | 6.3.4.13 | 1624__SBML_DOTASBML_DOT__peg_._420 | -
ATP:GDP phosphotransferase | ATP + GDP <-> ADP + GTP | cytosol | 2.7.4.6 | 1624__SBML_DOTASBML_DOT__peg_._1762 | -
1-(5-Phosphoribosyl)-5-amino-4-carboxyimidazole:L-aspartate ligase (ADP-forming) | ATP + L-Aspartate + 5'-Phosphoribosyl-4-carboxy-5-aminoimidazole -> ADP + Phosphate + H+ + SAICAR | cytosol | 6.3.2.6 | 1624__SBML_DOTASBML_DOT__peg_._412 or 1624__SBML_DOTASBML_DOT__peg_._417 | -
ATP:IDP phosphotransferase | ATP + IDP <-> ADP + ITP | cytosol | 2.7.4.6 | 1624__SBML_DOTASBML_DOT__peg_._1762 | -
ADPribose ribophosphohydrolase | H2O + ADPribose -> AMP + 2 H+ + ribose-5-phosphate | cytosol | 3.6.1.-, 3.6.1.13, 3.6.1.21 | 1624__SBML_DOTASBML_DOT__peg_._608 | -
ATP:deoxyadenosine 5'-phosphotransferase | ATP + Deoxyadenosine <-> ADP + H+ + dAMP | cytosol | 2.7.1.76 | (1624__SBML_DOTASBML_DOT__peg_._1396 or 1624__SBML_DOTASBML_DOT__peg_._267) and (1624__SBML_DOTASBML_DOT__peg_._1396 or 1624__SBML_DOTASBML_DOT__peg_._267) | -
ATP:dAMP phosphotransferase | ATP + H+ + dAMP <-> ADP + dADP | cytosol | 2.7.4.11, 2.7.4.3 | 1624__SBML_DOTASBML_DOT__peg_._1153 | -
ATP:dADP phosphotransferase | ATP + dADP <-> ADP + dATP | cytosol | 2.7.4.6 | 1624__SBML_DOTASBML_DOT__peg_._1762 | -
2'-Deoxyadenosine 5'-diphosphate:oxidized-thioredoxin 2'-oxidoreductase | ADP + trdrd -> H2O + dADP + trdox | cytosol | 1.17.4.1 | 1624__SBML_DOTASBML_DOT__peg_._963 and 1624__SBML_DOTASBML_DOT__peg_._964 and 1624__SBML_DOTASBML_DOT__peg_._965 | -
ATP:GTP 3'-diphosphotransferase | ATP + GTP <-> AMP + 2 H+ + Guanosine 5'-triphosphate,3'-diphosphate | cytosol | 2.7.6.5 | 1624__SBML_DOTASBML_DOT__peg_._571 or 1624__SBML_DOTASBML_DOT__peg_._1036 | -
ATP:adenosine 5'-phosphotransferase | ATP + Adenosine <-> ADP + AMP + H+ | cytosol | 2.7.1.20, 2.7.1.74 | 1624__SBML_DOTASBML_DOT__peg_._243 | -
2'-Deoxyguanosine 5'-diphosphate:oxidized-thioredoxin 2'-oxidoreductase | GDP + trdrd -> H2O + dGDP + trdox | cytosol | 1.17.4.1 | 1624__SBML_DOTASBML_DOT__peg_._963 and 1624__SBML_DOTASBML_DOT__peg_._964 and 1624__SBML_DOTASBML_DOT__peg_._965 | -
5-Hydroxyisourate amidohydrolase | H2O + 5-Hydroxyisourate -> H+ + 5-Hydroxy-2-oxo-4-ureido-2,5-dihydro-1H-imidazole-5-carboxylate | cytosol | 3.5.2.17 | 1624__SBML_DOTASBML_DOT__peg_._17 | -
rxn04457 | 5-Hydroxy-2-oxo-4-ureido-2,5-dihydro-1H-imidazole-5-carboxylate -> CO2 + (R)-Allantoin | cytosol | - | - | -
2'-Deoxyadenosine 5'-triphosphate:oxydized-thioredoxin 2'-oxidoreductase | ATP + trdrd -> H2O + dATP + trdox | cytosol | 1.17.4.2 | 1624__SBML_DOTASBML_DOT__peg_._1064 | -

Subsystem: Purine metabolism